Lactobacillus plantarum strain Nizo2484 (Tjmoutinho/Lactobacillus): Reactions with no subsystem (part 1 of 2)
Organism: Lactiplantibacillus plantarum
287 reactions and 254 genes.

1. N-Acyl-L-aspartate amidohydrolase (rxn00390_c), EC 3.5.1.15
   H2O + N-Acyl-L-aspartate ⇌ L-Aspartate + Carboxylic acid  (cytosol)
   Genes: 1590_._203_._peg_._3109

2. aminopeptidase (rxn12637_c), EC 3.4.13.18
   H2O + gly-asp-L ⇌ Glycine + L-Aspartate  (cytosol)
   Genes: 1590_._203_._peg_._2362 or 1590_._203_._peg_._472

3. Gly-Phe aminopeptidase (rxn12846_c), EC 3.4.11.2
   H2O + Gly-Phe ⇌ Glycine + L-Phenylalanine  (cytosol)
   Genes: 1590_._203_._peg_._2362 or 1590_._203_._peg_._472

4. aminopeptidase (rxn12641_c), EC 3.4.13.18
   H2O + L-alanylglycine ⇌ Glycine + L-Alanine  (cytosol)
   Genes: 1590_._203_._peg_._2362 or 1590_._203_._peg_._472

5. Gly-Try aminopeptidase (rxn12847_c), EC 3.4.11.2
   H2O + Gly-Tyr ⇌ Glycine + L-Tyrosine  (cytosol)
   Genes: 1590_._203_._peg_._2362 or 1590_._203_._peg_._472

6. aminopeptidase (rxn12646_c), EC 3.4.13.18
   H2O + Gly-Gln ⇌ Glycine + L-Glutamine  (cytosol)
   Genes: 1590_._203_._peg_._2362 or 1590_._203_._peg_._472

7. Gly-Cys aminopeptidase (rxn12844_c), EC 3.4.11.2
   H2O + Gly-Cys ⇌ Glycine + L-Cysteine  (cytosol)
   Genes: 1590_._203_._peg_._2362 or 1590_._203_._peg_._472

8. methionyl aminopeptidase (rxn12634_c)
   H2O + gly-glu-L ⇌ L-Glutamate + Glycine  (cytosol)
   Genes: 1590_._203_._peg_._2362 or 1590_._203_._peg_._472

9. 10-Formyltetrahydrofolate:L-glutamate ligase (ADP-forming) (rxn01210_c), EC 6.3.2.12, 6.3.2.17
   ATP + L-Glutamate + 10-Formyltetrahydrofolate → ADP + Phosphate + H+ + 10-Formyl-THF-L-glutamate  (cytosol)
   Genes: (1590_._203_._peg_._2638 or 1590_._203_._peg_._865) and (1590_._203_._peg_._2638 or 1590_._203_._peg_._865)

10. methionyl aminopeptidase (rxn12640_c)
   H2O + ala-L-glu-L ⇌ L-Glutamate + L-Alanine  (cytosol)
   Genes: 1590_._203_._peg_._2362 or 1590_._203_._peg_._472

11. 4-Hydroxy-L-glutamate:2-oxoglutarate aminotransferase (rxn02339_c), EC 2.6.1.23
   2-Oxoglutarate + 4-Hydroxy-L-glutamate ⇌ L-Glutamate + 4-Hydroxy-2-oxoglutarate  (cytosol)
   Genes: 1590_._203_._peg_._1885 or 1590_._203_._peg_._2124 or 1590_._203_._peg_._3055 or 1590_._203_._peg_._3056 or 1590_._203_._peg_._343 or 1590_._203_._peg_._639 or 1590_._203_._peg_._641

12. ATP:L-glutamate 1-phosphotransferase (rxn00181_c), EC 2.7.2.13
   ATP + L-Glutamate + H+ ⇌ ADP + L-Glutamyl 1-phosphate  (cytosol)
   Genes: 1590_._203_._peg_._2200

13. GramPositiveBiomass auto biomass (bio1)
   41.2914 ATP + 0.00793966 NAD + 0.00793966 NADP + 0.00793966 CoA + 0.00793966 FAD + 0.00793966 Pyridoxal phosphate + 0.00793966 S-Adenosyl-L-methionine + 0.261005 L-Glutamate + 0.00793966 Heme + 0.00793966 Mn2+ + 0.409331 Glycine + 0.00793966 Zn2+ + 0.267561 L-Alanine + 0.0424026 GTP + 0.323695 L-Lysine + 0.148326 L-Aspartate + 0.00793966 GSH + 0.00793966 Sulfate + 0.193398 L-Arginine + 0.0261242 CTP + 0.261005 L-Glutamine + 0.216753 L-Serine + 0.00793966 TPP + 0.00793966 Cu2+ + 0.113498 L-Methionine + 0.0282247 UTP + 0.00793966 Ca2+ + 0.0544956 L-Tryptophan + 0.176189 L-Phenylalanine + 41.257 H+ + 0.11104 L-Tyrosine + 0.056954 L-Cysteine + 0.00793966 Tetrahydrofolate + 0.00793966 Cl- + 0.34746 L-Leucine + 0.0150016 dATP + 0.00793966 Putrescine + 0.0819482 L-Histidine + 0.161028 L-Proline + 0.148326 L-Asparagine + 0.00793966 Co2+ + 0.307716 L-Valine + 0.186842 L-Threonine + 0.00793966 Calomide + 0.00793966 10-Formyltetrahydrofolate + 0.00793966 K+ + 0.00793966 Riboflavin + 0.0118734 dGTP + 0.00793966 Mg + 0.00793966 Spermidine + 0.270429 L-Isoleucine + 0.00793966 5-Methyltetrahydrofolate + 0.0118734 dCTP + 0.0150016 TTP + 0.00793966 Siroheme + 0.00180606 Bactoprenyl diphosphate + 0.00793966 Fe2+ + 0.00793966 fe3 + 0.00180606 tcam + 0.00793966 ACP + 0.00793966 2-Demethylmenaquinone 8 + 0.00793966 Menaquinone 8 + 0.00858713 phosphatidylethanolamine dioctadecanoyl + 0.00858713 Phosphatidylglycerol dioctadecanoyl + 0.00793966 Ubiquinone-8 + 0.00180606 Peptidoglycan polymer (n subunits) + 0.00180606 glycerol teichoic acid (n=45), linked, unsubstituted + 0.00180606 glycerol teichoic acid (n=45), linked, D-ala substituted + 0.00180606 glycerol teichoic acid (n=45), linked, glucose substituted + 0.00858713 Diisoheptadecanoylphosphatidylethanolamine + 0.00858713 Dianteisoheptadecanoylphosphatidylethanolamine + 0.00858713 Diisoheptadecanoylphosphatidylglycerol + 0.00858713 Dianteisoheptadecanoylphosphatidylglycerol + 0.00180606 Stearoyllipoteichoic acid (n=24), linked, unsubstituted + 0.00180606 Isoheptadecanoyllipoteichoic acid (n=24), linked, unsubstituted + 0.00180606 Anteisoheptadecanoyllipoteichoic acid (n=24), linked, unsubstituted + 0.00180606 Stearoyllipoteichoic acid (n=24), linked, glucose substituted + 0.00180606 Isoheptadecanoyllipoteichoic acid (n=24), linked, glucose substituted + 0.00180606 Anteisoheptadecanoyllipoteichoic acid (n=24), linked, glucose substituted + 0.00180606 Stearoyllipoteichoic acid (n=24), linked, N-acetyl-D-glucosamine + 0.00180606 Isoheptadecanoyllipoteichoic acid (n=24), linked, N-acetyl-D-glucosamine + 0.00180606 Anteisoheptadecanoyllipoteichoic acid (n=24), linked, N-acetyl-D-glucosamine + 0.00180606 Stearoyllipoteichoic acid (n=24), linked, D-alanine substituted + 0.00180606 Isoheptadecanoyllipoteichoic acid (n=24), linked, D-alanine substituted + 0.00180606 Anteisoheptadecanoyllipoteichoic acid (n=24), linked, D-alanine substituted + 0.00858713 Stearoylcardiolipin (B. subtilis) + 0.00858713 Isoheptadecanoylcardiolipin (B. subtilis) + 0.00858713 Anteisoheptadecanoylcardiolipin (B. subtilis) + Protein biosynthesis + DNA replication + RNA transcription → 45.354 H2O + 41.257 ADP + 41.2491 Phosphate + 0.184896 PPi + 0.00793966 Dimethylbenzimidazole + 0.00793966 Cobinamide + Biomass + 0.00793966 apo-ACP + 0.00722423 Peptidoglycan polymer (n-1 subunits)  (cytosol)

14. Teichoic acid (glucose substituted) export (rxn10195_c), EC 3.6.3.40
   Prenol-45n teichoic acid-glucose substituted + Peptidoglycan polymer (n-1 subunits) ⇌ H+ + Undecaprenylphosphate + glycerol teichoic acid (n=45), linked, glucose substituted  (cytosol)
   Genes: 1590_._203_._peg_._1095 and 1590_._203_._peg_._1096

15. Teichoic acid (unsubstituted) export (rxn10194_c), EC 3.6.3.40
   Prenol-45n teichoic acid + Peptidoglycan polymer (n-1 subunits) ⇌ H+ + Undecaprenylphosphate + glycerol teichoic acid (n=45), linked, unsubstituted  (cytosol)
   Genes: 1590_._203_._peg_._1095 and 1590_._203_._peg_._1096

16. Teichoic acid (D-alanine substituted) export (rxn10196_c), EC 3.6.3.40
   Prenol-45n teichoic acid-alanine substituted + Peptidoglycan polymer (n-1 subunits) ⇌ H+ + Undecaprenylphosphate + glycerol teichoic acid (n=45), linked, D-ala substituted  (cytosol)
   Genes: 1590_._203_._peg_._1095 and 1590_._203_._peg_._1096

17. Peptidoglycan subunit synthesis (rxn10199_c)
   Undecaprenyl-diphospho-N-acetylmuramoyl--N-acetylglucosamine-L-ala-D-glu-meso-2-6-diaminopimeloyl-D-ala-D-ala + Peptidoglycan polymer (n-1 subunits) ⇌ Bactoprenyl diphosphate + Peptidoglycan polymer (n subunits)  (cytosol)
   Genes: 1590_._203_._peg_._331 or 1590_._203_._peg_._636

18. methionyl aminopeptidase (rxn12644_c)
   H2O + ala-L-Thr-L ⇌ L-Alanine + L-Threonine  (cytosol)
   Genes: 1590_._203_._peg_._2362 or 1590_._203_._peg_._472

19. aminopeptidase (rxn12639_c), EC 3.4.13.18
   H2O + Ala-Gln ⇌ L-Alanine + L-Glutamine  (cytosol)
   Genes: 1590_._203_._peg_._2362 or 1590_._203_._peg_._472

20. aminopeptidase (rxn12633_c), EC 3.4.13.18
   H2O + ala-L-asp-L ⇌ L-Alanine + L-Aspartate  (cytosol)
   Genes: 1590_._203_._peg_._2362 or 1590_._203_._peg_._472

21. aminopeptidase (rxn12642_c), EC 3.4.13.18
   H2O + Ala-His ⇌ L-Alanine + L-Histidine  (cytosol)
   Genes: 1590_._203_._peg_._2362 or 1590_._203_._peg_._472

22. methionyl aminopeptidase (rxn12636_c)
   H2O + H+ + met-L-ala-L ⇌ L-Alanine + L-Methionine  (cytosol)
   Genes: 1590_._203_._peg_._2362 or 1590_._203_._peg_._472

23. aminopeptidase (rxn12635_c), EC 3.4.13.18
   H2O + Gly-Met ⇌ Glycine + L-Methionine  (cytosol)
   Genes: 1590_._203_._peg_._2362 or 1590_._203_._peg_._472

24. Gly-Leu aminopeptidase (rxn12845_c), EC 3.4.11.2
   H2O + Gly-Leu ⇌ Glycine + L-Leucine  (cytosol)
   Genes: 1590_._203_._peg_._2362 or 1590_._203_._peg_._472

25. Glycodeoxycholate amidohydrolase (rxn03094_c), EC 3.5.1.24
   H2O + Glycodeoxycholate ⇌ Glycine + Deoxycholate  (cytosol)
   Genes: 1590_._203_._peg_._121

26. methionyl aminopeptidase (rxn12645_c)
   H2O + gly-asn-L ⇌ Glycine + L-Asparagine  (cytosol)
   Genes: 1590_._203_._peg_._2362 or 1590_._203_._peg_._472

27. Taurodeoxycholate amidohydrolase (rxn03095_c), EC 3.5.1.24
   H2O + Taurodeoxycholate ⇌ Taurine + Deoxycholate  (cytosol)
   Genes: 1590_._203_._peg_._121

28. L-Histidinol:NAD+ oxidoreductase (rxn00859_c), EC 1.1.1.23
   H2O + 2 NAD + L-Histidinol ⇌ 2 NADH + 3 H+ + L-Histidine  (cytosol)
   Genes: 1590_._203_._peg_._3152

29. thiazole phosphate synthesis (rxn09310_c)
   ATP + L-Tyrosine + L-Cysteine + 1-deoxy-D-xylulose5-phosphate → H2O + CO2 + PPi + AMP + L-Alanine + 2 H+ + 4-Methyl-5--2-phosphoethyl-thiazole + 4-Hydroxy-benzylalcohol  (cytosol)
   Genes: 1590_._203_._peg_._3189

30. O-Succinyl-L-homoserine succinate-lyase (adding cysteine) (rxn01816_c), EC 2.5.1.48
   Succinate + H+ + Cystathionine ⇌ L-Cysteine + O-Succinyl-L-homoserine  (cytosol)
   Genes: 1590_._203_._peg_._3093

31. O-Acylcarnitine acylhydrolase (rxn06062_c), EC 3.1.1.28
   H2O + O-Acylcarnitine ⇌ Carboxylic acid + H+ + Carnitine  (cytosol)
   Genes: 1590_._203_._peg_._1825

32. rxn07056 (rxn07056_c), EC 3.5.1.1, 3.5.1.12, 3.5.1.19
   H2O + Amide ⇌ NH3 + Carboxylic acid  (cytosol)
   Genes: 1590_._203_._peg_._1420 or 1590_._203_._peg_._1546 or 1590_._203_._peg_._2525 or 1590_._203_._peg_._3143

33. palmitoyl-lipoteichoic acid synthesis (n=24), linked, glucose substituted (rxn10298_c), EC 2.4.1.52
   24 UDP-glucose + Palmitoyllipoteichoic acid (n=24), linked, unsubstituted ⇌ 24 UDP + Palmitoyllipoteichoic acid (n=24), linked, glucose substituted  (cytosol)
   Genes: 1590_._203_._peg_._1160 or 1590_._203_._peg_._1161 or 1590_._203_._peg_._1162 or 1590_._203_._peg_._1167

34. [Acyl-carrier-protein] acetyltransferase (rxn05457_c)
   CoA + Myristoyl-ACP ⇌ Myristoyl-CoA + ACP  (cytosol)
   Genes: 1590_._203_._peg_._406

35. stearyl-ACP:[acyl-carrier-protein] transferase (rxn05459_c), EC 2.3.1.3
   CoA + H+ + Octodecanoyl-ACP ⇌ strcoa + ACP  (cytosol)
   Genes: 1590_._203_._peg_._406

36. 13-methyl-tetra-decanoyl-ACP:[acyl-carrier-protein] transferase (rxn05453_c), EC 2.3.1.0
   CoA + 2 H+ + 13-methyl-tetra-decanoyl-ACP ⇌ fa3coa + ACP  (cytosol)
   Genes: 1590_._203_._peg_._406

37. 2-methylbutanoyl-CoA:[acyl-carrier-protein] transferase (rxn05358_c), EC 2.3.1.0
   2-Methylbutyryl-CoA + ACP ⇌ CoA + H+ + 2-methylbutyryl-ACP  (cytosol)
   Genes: 1590_._203_._peg_._406

38. 4-methyl-3-oxo-hexanoyl-ACP:malonyl-[acyl-carrier-protein] C-acyltransferase (decarboxylating) (rxn05359_c), EC 2.3.1.0
   Malonyl-acyl-carrierprotein- + 2-methylbutyryl-ACP → CO2 + ACP + 4-methyl-3-oxo-hexanoyl-ACP  (cytosol)
   Genes: (1590_._203_._peg_._408 or 1590_._203_._peg_._944) and 1590_._203_._peg_._404

39. 2-methylpropionyl-CoA:[acyl-carrier-protein] transferase (rxn05408_c), EC 2.3.1.0
   Isobutyryl-CoA + ACP ⇌ CoA + H+ + isobutyryl-ACP  (cytosol)
   Genes: 1590_._203_._peg_._406

40. 2-methylpropionyl-ACP:malonyl-[acyl-carrier-protein] C-acyltransferase (decarboxylating) (rxn05409_c), EC 2.3.1.0
   Malonyl-acyl-carrierprotein- + isobutyryl-ACP → CO2 + ACP + 4-methyl-3-oxo-pentanoyl-ACP  (cytosol)
   Genes: (1590_._203_._peg_._408 or 1590_._203_._peg_._944) and 1590_._203_._peg_._404

41. 14-methyl-hexa-decanoyl-ACP:[acyl-carrier-protein] transferase (rxn05452_c), EC 2.3.1.0
   CoA + 2 H+ + 14-methyl-hexa-decanoyl-ACP ⇌ fa12coa + ACP  (cytosol)
   Genes: 1590_._203_._peg_._406

42. anteisoheptadecanoyl-glycerol-3-phosphate O-acyltransferase (rxn10206_c), EC 2.3.1.15
   Glycerol-3-phosphate + fa12coa → CoA + 1-anteisoheptadecanoyl-sn-glycerol 3-phosphate  (cytosol)

43. anteisoheptadecanoyl-1-acylglycerol-3-phosphate O-acyltransferase (rxn10215_c), EC 2.3.1.51
   fa12coa + 1-anteisoheptadecanoyl-sn-glycerol 3-phosphate → CoA + H+ + 1,2-dianteisoheptadecanoyl-sn-glycerol 3-phosphate  (cytosol)

44. anteisoheptadecanoyl-phosphatidate cytidylyltransferase (rxn10221_c), EC 2.7.7.41
   CTP + 1,2-dianteisoheptadecanoyl-sn-glycerol 3-phosphate ⇌ PPi + H+ + CDP-1,2-dianteisoheptadecanoylglycerol  (cytosol)
   Genes: 1590_._203_._peg_._79

45. anteisoheptadecanoyl-CDPdiacylglycerol:sn-glycerol-3-phosphate 3-phosphatidyltransferase (rxn10260_c), EC 2.7.8.5
   Glycerol-3-phosphate + CDP-1,2-dianteisoheptadecanoylglycerol ⇌ CMP + Dianteisoheptadecanoylphosphatidylglycerophosphate  (cytosol)
   Genes: 1590_._203_._peg_._2622

46. anteisoheptadecanoyl-Phosphatidylglycerophosphate phosphohydrolase (rxn10266_c), EC 3.1.3.27
   H2O + Dianteisoheptadecanoylphosphatidylglycerophosphate → Phosphate + H+ + Dianteisoheptadecanoylphosphatidylglycerol  (cytosol)

47. anteisoheptadecanoyl-cardiolipin synthase (rxn10338_c)
   2 Dianteisoheptadecanoylphosphatidylglycerol → Glycerol + Anteisoheptadecanoylcardiolipin (B. subtilis)  (cytosol)

48. Glycerophosphodiester phosphodiesterase (Glycerophosphoglycerol) (rxn08669_c), EC 3.1.4.46
   H2O + Glycerophosphoglycerol ⇌ H+ + Glycerol-3-phosphate + Glycerol  (cytosol)
   Genes: 1590_._203_._peg_._1145 or 1590_._203_._peg_._3134 or 1590_._203_._peg_._487

49. isopentadecanoyl-CDPdiacylglycerol:sn-glycerol-3-phosphate 3-phosphatidyltransferase (rxn10262_c), EC 2.7.8.5
   Glycerol-3-phosphate + CDP-1,2-diisopentadecanoylglycerol ⇌ CMP + Diisopentadecanoylphosphatidylglycerophosphate  (cytosol)
   Genes: 1590_._203_._peg_._2622

50. anteisopentadecanoyl-CDPdiacylglycerol:sn-glycerol-3-phosphate 3-phosphatidyltransferase (rxn10263_c), EC 2.7.8.5
   Glycerol-3-phosphate + CDP-1,2-dianteisopentadecanoylglycerol ⇌ CMP + Dianteisopentadecanoylphosphatidylglycerophosphate  (cytosol)
   Genes: 1590_._203_._peg_._2622

51. Phosphatidylglycerol synthase (n-C16:0) (rxn09111_c), EC 2.7.8.5
   Glycerol-3-phosphate + CDP-1,2-dihexadecanoylglycerol ⇌ CMP + Phosphatidylglycerophosphate dihexadecanoyl  (cytosol)
   Genes: 1590_._203_._peg_._2622

52. Phosphatidylglycerol synthase (n-C18:1) (rxn09114_c), EC 2.7.8.5
   Glycerol-3-phosphate + CDP-1,2-dioctadec-11-enoylglycerol ⇌ CMP + Phosphatidylglycerophosphate dioctadec-11-enoyl  (cytosol)
   Genes: 1590_._203_._peg_._2622

53. isohexadecanoyl-CDPdiacylglycerol:sn-glycerol-3-phosphate 3-phosphatidyltransferase (rxn10264_c), EC 2.7.8.5
   Glycerol-3-phosphate + CDP-1,2-diisohexadecanoylglycerol ⇌ CMP + Diisohexadecanoylphosphatidylglycerophosphate  (cytosol)
   Genes: 1590_._203_._peg_._2622

54. Phosphatidylglycerol synthase (n-C18:0) (rxn09113_c), EC 2.7.8.5
   Glycerol-3-phosphate + CDP-1,2-dioctadecanoylglycerol ⇌ CMP + Phosphatidylglycerophosphate dioctadecanoyl  (cytosol)
   Genes: 1590_._203_._peg_._2622

55. Phosphatidylglycerol synthase (n-C14:1) (rxn09110_c), EC 2.7.8.5
   Glycerol-3-phosphate + CDP-1,2-ditetradec-7-enoylglycerol ⇌ CMP + Phosphatidylglycerophosphate ditetradec-7-enoyl  (cytosol)
   Genes: 1590_._203_._peg_._2622

56. Phosphatidylglycerol synthase (n-C14:0) (rxn09109_c), EC 2.7.8.5
   Glycerol-3-phosphate + CDP-1,2-ditetradecanoylglycerol ⇌ CMP + Phosphatidylglycerophosphate ditetradecanoyl  (cytosol)
   Genes: 1590_._203_._peg_._2622

57. isoheptadecanoyl-CDPdiacylglycerol:sn-glycerol-3-phosphate 3-phosphatidyltransferase (rxn10259_c), EC 2.7.8.5
   Glycerol-3-phosphate + CDP-1,2-diisoheptadecanoylglycerol ⇌ CMP + Diisoheptadecanoylphosphatidylglycerophosphate  (cytosol)
   Genes: 1590_._203_._peg_._2622

58. isoheptadecanoyl-Phosphatidylglycerophosphate phosphohydrolase (rxn10265_c), EC 3.1.3.27
   H2O + Diisoheptadecanoylphosphatidylglycerophosphate → Phosphate + H+ + Diisoheptadecanoylphosphatidylglycerol  (cytosol)

59. isoheptadecanoyl-cardiolipin synthase (rxn10337_c)
   2 Diisoheptadecanoylphosphatidylglycerol → Glycerol + Isoheptadecanoylcardiolipin (B. subtilis)  (cytosol)

60. isotetradecanoyl-CDPdiacylglycerol:sn-glycerol-3-phosphate 3-phosphatidyltransferase (rxn10261_c), EC 2.7.8.5
   Glycerol-3-phosphate + CDP-1,2-diisotetradecanoylglycerol ⇌ CMP + Diisotetradecanoylphosphatidylglycerophosphate  (cytosol)
   Genes: 1590_._203_._peg_._2622

61. Phosphatidylglycerol synthase (n-C12:0) (rxn09108_c), EC 2.7.8.5
   Glycerol-3-phosphate + CDP-1,2-didodecanoylglycerol ⇌ CMP + Phosphatidylglycerophosphate didodecanoyl  (cytosol)
   Genes: 1590_._203_._peg_._2622

62. Phosphatidylglycerol synthase (n-C16:1) (rxn09112_c), EC 2.7.8.5
   Glycerol-3-phosphate + CDP-1,2-dihexadec-9-enoylglycerol ⇌ CMP + Phosphatidylglycerophosphate dihexadec-9-enoyl  (cytosol)
   Genes: 1590_._203_._peg_._2622

63. Lysophospholipase L2 (2-acylglycerophosphotidate, n-C18:0) (rxn08822_c), EC 3.1.1.5
   2 H+ + Glycerol-3-phosphate + ocdca → H2O + 2-octadecanoyl-sn-glycerol 3-phosphate  (cytosol)

64. Phospholipase A1 (phosphatidate, n-C18:0) (periplasm) (rxn09128_c), EC 3.1.1.32
   H+ + ocdca + 2-octadecanoyl-sn-glycerol 3-phosphate → H2O + 1,2-dioctadecanoyl-sn-glycerol 3-phosphate  (cytosol)

65. CDP-diacylglycerol synthetase (n-C18:0) (rxn08311_c), EC 2.7.7.41
   CTP + 1,2-dioctadecanoyl-sn-glycerol 3-phosphate ⇌ PPi + H+ + CDP-1,2-dioctadecanoylglycerol  (cytosol)
   Genes: 1590_._203_._peg_._79

66. diacylglycerol kinase (n-C18:0) (rxn08299_c), EC 2.7.1.107
   ADP + 1,2-dioctadecanoyl-sn-glycerol 3-phosphate → ATP + 1,2-Diacyl-sn-glycerol dioctadecanoyl  (cytosol)

67. stearoyl-UDP-glucosyltransferase (monoglucosyl) (rxn10282_c)
   UDP-glucose + 1,2-Diacyl-sn-glycerol dioctadecanoyl → UDP + Monoglucosyl-1,2 distearoylglycerol  (cytosol)

68. stearoyl-UDP-glucosyltransferase (diglucosyl) (rxn10273_c)
   UDP-glucose + Monoglucosyl-1,2 distearoylglycerol → UDP + Diglucosyl-1,2 distearoylglycerol  (cytosol)

69. stearoyl-lipoteichoic acid synthesis (n=24), linked, unsubstituted (rxn10291_c), EC 2.7.8.12
   24 CDPglycerol + Diglucosyl-1,2 distearoylglycerol → 24 CMP + 24 H+ + Stearoyllipoteichoic acid (n=24), linked, unsubstituted  (cytosol)

70. stearoyl-lipoteichoic acid synthesis (n=24), linked, glucose substituted (rxn10300_c), EC 2.4.1.52
   24 UDP-glucose + Stearoyllipoteichoic acid (n=24), linked, unsubstituted ⇌ 24 UDP + Stearoyllipoteichoic acid (n=24), linked, glucose substituted  (cytosol)
   Genes: 1590_._203_._peg_._1160 or 1590_._203_._peg_._1161 or 1590_._203_._peg_._1162 or 1590_._203_._peg_._1167

71. stearoyl-lipoteichoic acid synthesis (n=24), unlinked, D-alanine substituted (rxn10318_c)
   24 ATP + 24 D-Alanine + Stearoyllipoteichoic acid (n=24), linked, unsubstituted → 24 PPi + 24 AMP + 48 H+ + Stearoyllipoteichoic acid (n=24), linked, D-alanine substituted  (cytosol)
   Genes: 1590_._203_._peg_._109

72. stearoyl-lipoteichoic acid synthesis (n=24), linked, N-acetylglucosamine substituted (rxn10309_c), EC 2.7.8.-
   24 UDP-N-acetylglucosamine + Stearoyllipoteichoic acid (n=24), linked, unsubstituted → 24 UDP + Stearoyllipoteichoic acid (n=24), linked, N-acetyl-D-glucosamine  (cytosol)

73. isoheptadecanoyl-glycerol-3-phosphate O-acyltransferase (rxn10205_c), EC 2.3.1.15
   Glycerol-3-phosphate + fa11coa → CoA + 1-isoheptadecanoyl-sn-glycerol 3-phosphate  (cytosol)

74. isoheptadecanoyl-1-acylglycerol-3-phosphate O-acyltransferase (rxn10214_c), EC 2.3.1.51
   fa11coa + 1-isoheptadecanoyl-sn-glycerol 3-phosphate → CoA + H+ + 1,2-diisoheptadecanoyl-sn-glycerol 3-phosphate  (cytosol)

75. isoheptadecanoyl-phosphatidate cytidylyltransferase (rxn10220_c), EC 2.7.7.41
   CTP + 1,2-diisoheptadecanoyl-sn-glycerol 3-phosphate ⇌ PPi + H+ + CDP-1,2-diisoheptadecanoylglycerol  (cytosol)
   Genes: 1590_._203_._peg_._79

76. isoheptadecanoyl-CDPdiacylglycerol-serine O-phosphatidyltransferase (rxn10226_c), EC 2.7.8.8
   L-Serine + CDP-1,2-diisoheptadecanoylglycerol → CMP + 2 H+ + Diisoheptadecanoylphosphatidylserine  (cytosol)

77. isoheptadecanoyl-phosphatidylserine decarboxylase (rxn10232_c), EC 4.1.1.65
   2 H+ + Diisoheptadecanoylphosphatidylserine → CO2 + Diisoheptadecanoylphosphatidylethanolamine  (cytosol)

78. isoheptadecanoyl-Diacylglycerol kinase (rxn10253_c), EC 2.7.1.107
   ADP + 1,2-diisoheptadecanoyl-sn-glycerol 3-phosphate → ATP + 1,2-Diisoheptadecanoyl-sn-glycerol  (cytosol)

79. isoheptadecanoyl-UDP-glucosyltransferase (monoglucosyl) (rxn10283_c)
   UDP-glucose + 1,2-Diisoheptadecanoyl-sn-glycerol → UDP + Monoglucosyl-1,2 diisoheptadecanoylglycerol  (cytosol)

80. isoheptadecanoyl-UDP-glucosyltransferase (diglucosyl) (rxn10274_c)
   UDP-glucose + Monoglucosyl-1,2 diisoheptadecanoylglycerol → UDP + Diglucosyl-1,2 diisoheptadecanoylglycerol  (cytosol)

81. isoheptadecanoyl-lipoteichoic acid synthesis (n=24), linked, unsubstituted (rxn10292_c), EC 2.7.8.12
   24 CDPglycerol + Diglucosyl-1,2 diisoheptadecanoylglycerol → 24 CMP + 24 H+ + Isoheptadecanoyllipoteichoic acid (n=24), linked, unsubstituted  (cytosol)

82. isoheptadecanoyl-lipoteichoic acid synthesis (n=24), linked, glucose substituted (rxn10301_c), EC 2.4.1.52
   24 UDP-glucose + Isoheptadecanoyllipoteichoic acid (n=24), linked, unsubstituted ⇌ 24 UDP + Isoheptadecanoyllipoteichoic acid (n=24), linked, glucose substituted  (cytosol)
   Genes: 1590_._203_._peg_._1160 or 1590_._203_._peg_._1161 or 1590_._203_._peg_._1162 or 1590_._203_._peg_._1167

83. isoheptadecanoyl-lipoteichoic acid synthesis (n=24), unlinked, D-alanine substituted (rxn10319_c)
   24 ATP + 24 D-Alanine + Isoheptadecanoyllipoteichoic acid (n=24), linked, unsubstituted → 24 PPi + 24 AMP + 48 H+ + Isoheptadecanoyllipoteichoic acid (n=24), linked, D-alanine substituted  (cytosol)
   Genes: 1590_._203_._peg_._109

84. isoheptadecanoyl-lipoteichoic acid synthesis (n=24), linked, N-acetylglucosamine substituted (rxn10310_c), EC 2.7.8.-
   24 UDP-N-acetylglucosamine + Isoheptadecanoyllipoteichoic acid (n=24), linked, unsubstituted → 24 UDP + Isoheptadecanoyllipoteichoic acid (n=24), linked, N-acetyl-D-glucosamine  (cytosol)

85. anteisoheptadecanoyl-CDPdiacylglycerol-serine O-phosphatidyltransferase (rxn10227_c), EC 2.7.8.8
   L-Serine + CDP-1,2-dianteisoheptadecanoylglycerol → CMP + 2 H+ + Dianteisoheptadecanoylphosphatidylserine  (cytosol)

86. anteisoheptadecanoyl-phosphatidylserine decarboxylase (rxn10233_c), EC 4.1.1.65
   2 H+ + Dianteisoheptadecanoylphosphatidylserine → CO2 + Dianteisoheptadecanoylphosphatidylethanolamine  (cytosol)

87. anteisoheptadecanoyl-Diacylglycerol kinase (rxn10254_c), EC 2.7.1.107
   ADP + 1,2-dianteisoheptadecanoyl-sn-glycerol 3-phosphate → ATP + 1,2-Dianteisoheptadecanoyl-sn-glycerol  (cytosol)

88. anteisoheptadecanoyl-UDP-glucosyltransferase (monoglucosyl) (rxn10284_c)
   UDP-glucose + 1,2-Dianteisoheptadecanoyl-sn-glycerol → UDP + Monoglucosyl-1,2 dianteisoheptadecanoylglycerol  (cytosol)

89. anteisoheptadecanoyl-UDP-glucosyltransferase (diglucosyl) (rxn10275_c)
   UDP-glucose + Monoglucosyl-1,2 dianteisoheptadecanoylglycerol → UDP + Diglucosyl-1,2 dianteisoheptadecanoylglycerol  (cytosol)

90. anteisoheptadecanoyl-lipoteichoic acid synthesis (n=24), linked, unsubstituted (rxn10293_c), EC 2.7.8.12
   24 CDPglycerol + Diglucosyl-1,2 dianteisoheptadecanoylglycerol → 24 CMP + 24 H+ + Anteisoheptadecanoyllipoteichoic acid (n=24), linked, unsubstituted  (cytosol)

91. anteisoheptadecanoyl-lipoteichoic acid synthesis (n=24), linked, glucose substituted (rxn10302_c), EC 2.4.1.52
   24 UDP-glucose + Anteisoheptadecanoyllipoteichoic acid (n=24), linked, unsubstituted ⇌ 24 UDP + Anteisoheptadecanoyllipoteichoic acid (n=24), linked, glucose substituted  (cytosol)
   Genes: 1590_._203_._peg_._1160 or 1590_._203_._peg_._1161 or 1590_._203_._peg_._1162 or 1590_._203_._peg_._1167

92. anteisoheptadecanoyl-lipoteichoic acid synthesis (n=24), unlinked, D-alanine substituted (rxn10320_c)
   24 ATP + 24 D-Alanine + Anteisoheptadecanoyllipoteichoic acid (n=24), linked, unsubstituted → 24 PPi + 24 AMP + 48 H+ + Anteisoheptadecanoyllipoteichoic acid (n=24), linked, D-alanine substituted  (cytosol)
   Genes: 1590_._203_._peg_._109

93. anteisoheptadecanoyl-lipoteichoic acid synthesis (n=24), linked, N-acetylglucosamine substituted (rxn10311_c), EC 2.7.8.-
   24 UDP-N-acetylglucosamine + Anteisoheptadecanoyllipoteichoic acid (n=24), linked, unsubstituted → 24 UDP + Anteisoheptadecanoyllipoteichoic acid (n=24), linked, N-acetyl-D-glucosamine  (cytosol)

94. 12-methyl-tetra-decanoyl-ACP:[acyl-carrier-protein] transferase (rxn05451_c), EC 2.3.1.0
   CoA + 2 H+ + 12-methyl-tetra-decanoyl-ACP ⇌ fa4coa + ACP  (cytosol)
   Genes: 1590_._203_._peg_._406

95. 12-methyl-tridecanoyl-ACP:[acyl-carrier-protein] transferase (rxn05455_c), EC 2.3.1.0
   CoA + 2 H+ + 12-methyl-tridecanoyl-ACP ⇌ fa1coa + ACP  (cytosol)
   Genes: 1590_._203_._peg_._406

96. 15-methyl-hexa-decanoyl-ACP:[acyl-carrier-protein] transferase (rxn05454_c), EC 2.3.1.0
   CoA + 2 H+ + 15-methyl-hexa-decanoyl-ACP ⇌ fa11coa + ACP  (cytosol)
   Genes: 1590_._203_._peg_._406

97. 14-methyl-pentadecanoyl-ACP:[acyl-carrier-protein] transferase (rxn05456_c), EC 2.3.1.0
   CoA + 2 H+ + 14-methyl-pentadecanoyl-ACP ⇌ fa6coa + ACP  (cytosol)
   Genes: 1590_._203_._peg_._406

98. 3-methylbutanoyl-CoA:[acyl-carrier-protein] transferase (rxn05383_c), EC 2.3.1.0
   Isovaleryl-CoA + ACP ⇌ CoA + H+ + isovaleryl-ACP  (cytosol)
   Genes: 1590_._203_._peg_._406

99. 3-methylbutanoyl-ACP:malonyl-[acyl-carrier-protein] C-acyltransferase (decarboxylating) (rxn05384_c), EC 2.3.1.0
   Malonyl-acyl-carrierprotein- + isovaleryl-ACP → CO2 + ACP + 5-methyl-3-oxo-hexanoyl-ACP  (cytosol)
   Genes: (1590_._203_._peg_._408 or 1590_._203_._peg_._944) and 1590_._203_._peg_._404

100. 5-methyl-3-oxo-hexanoyl-ACP:NADP+ oxidoreductase (rxn05385_c), EC 1.1.1.0
   NADPH + H+ + 5-methyl-3-oxo-hexanoyl-ACP → NADP + 5-methyl-3-hydroxy-hexanoyl-ACP  (cytosol)

101. 5-methyl-3-hydroxy-hexanoyl-ACP hydro-lyase (rxn05386_c), EC 4.2.1.0
   5-methyl-3-hydroxy-hexanoyl-ACP → H2O + 5-methyl-trans-hex-2-enoyl-ACP  (cytosol)

102. 5-methyl-trans-hex-2-enoyl-ACP:NAD+ oxidoreductase (A-specific) (rxn05439_c), EC 1.3.1.0
   NADH + H+ + 5-methyl-trans-hex-2-enoyl-ACP → NAD + 5-methyl-hexanoyl-ACP  (cytosol)
   Genes: 1590_._203_._peg_._398

103. 5-methyl-hexanoyl-ACP:malonyl-[acyl-carrier-protein] C-acyltransferase (decarboxylating) (rxn05388_c), EC 2.3.1.0
   Malonyl-acyl-carrierprotein- + 5-methyl-hexanoyl-ACP → CO2 + ACP + 7-methyl-3-oxo-octanoyl-ACP  (cytosol)
   Genes: (1590_._203_._peg_._408 or 1590_._203_._peg_._944) and 1590_._203_._peg_._404

104. 7-methyl-3-oxo-octanoyl-ACP:NADP+ oxidoreductase (rxn05389_c), EC 1.1.1.0
   NADPH + H+ + 7-methyl-3-oxo-octanoyl-ACP → NADP + 7-methyl-3-hydroxy-octanoyl-ACP  (cytosol)

105. 7-methyl-3-hydroxy-octanoyl-ACP hydro-lyase (rxn05390_c), EC 4.2.1.0
   7-methyl-3-hydroxy-octanoyl-ACP → H2O + 7-methyl-trans-oct-2-enoyl-ACP  (cytosol)

106. 7-methyl-trans-oct-2-enoyl-ACP:NAD+ oxidoreductase (A-specific) (rxn05440_c), EC 1.3.1.0
   NADH + H+ + 7-methyl-trans-oct-2-enoyl-ACP → NAD + 7-methyl-octanoyl-ACP  (cytosol)
   Genes: 1590_._203_._peg_._398

107. 7-methyl-octanoyl-ACP:malonyl-[acyl-carrier-protein] C-acyltransferase (decarboxylating) (rxn05392_c), EC 2.3.1.0
   Malonyl-acyl-carrierprotein- + 7-methyl-octanoyl-ACP → CO2 + ACP + 9-methyl-3-oxo-decanoyl-ACP  (cytosol)
   Genes: (1590_._203_._peg_._408 or 1590_._203_._peg_._944) and 1590_._203_._peg_._404

108. 9-methyl-3-oxo-decanoyl-ACP:NADP+ oxidoreductase (rxn05393_c), EC 1.1.1.0
   NADPH + H+ + 9-methyl-3-oxo-decanoyl-ACP → NADP + 9-methyl-3-hydroxy-decanoyl-ACP  (cytosol)

109. 9-methyl-3-hydroxy-decanoyl-ACP hydro-lyase (rxn05394_c), EC 4.2.1.0
   9-methyl-3-hydroxy-decanoyl-ACP → H2O + 9-methyl-trans-dec-2-enoyl-ACP  (cytosol)

110. 9-methyl-trans-dec-2-enoyl-ACP:NAD+ oxidoreductase (A-specific) (rxn05441_c), EC 1.3.1.0
   NADH + H+ + 9-methyl-trans-dec-2-enoyl-ACP → NAD + 9-methyl-decanoyl-ACP  (cytosol)
   Genes: 1590_._203_._peg_._398

111. 9-methyl-decanoyl-ACP:malonyl-[acyl-carrier-protein] C-acyltransferase (decarboxylating) (rxn05396_c), EC 2.3.1.0
   Malonyl-acyl-carrierprotein- + 9-methyl-decanoyl-ACP → CO2 + ACP + 11-methyl-3-oxo-dodecanoyl-ACP  (cytosol)
   Genes: (1590_._203_._peg_._408 or 1590_._203_._peg_._944) and 1590_._203_._peg_._404

112. 11-methyl-3-oxo-dodecanoyl-ACP:NADP+ oxidoreductase (rxn05397_c), EC 1.1.1.0
   NADPH + H+ + 11-methyl-3-oxo-dodecanoyl-ACP → NADP + 11-methyl-3-hydroxy-dodecanoyl-ACP  (cytosol)

113. 11-methyl-3-hydroxy-dodecanoyl-ACP hydro-lyase (rxn05398_c), EC 4.2.1.0
   11-methyl-3-hydroxy-dodecanoyl-ACP → H2O + 11-methyl-trans-dodec-2-enoyl-ACP  (cytosol)

114. 11-methyl-trans-dodec-2-enoyl-ACP:NAD+ oxidoreductase (A-specific) (rxn05442_c), EC 1.3.1.0
   NADH + H+ + 11-methyl-trans-dodec-2-enoyl-ACP → NAD + 11-methyl-dodecanoyl-ACP  (cytosol)
   Genes: 1590_._203_._peg_._398

115. 11-methyl-dodecanoyl-ACP:malonyl-[acyl-carrier-protein] C-acyltransferase (decarboxylating) (rxn05400_c), EC 2.3.1.0
   Malonyl-acyl-carrierprotein- + 11-methyl-dodecanoyl-ACP → CO2 + ACP + 13-methyl-3-oxo-tetra-decanoyl-ACP  (cytosol)
   Genes: (1590_._203_._peg_._408 or 1590_._203_._peg_._944) and 1590_._203_._peg_._404

116. 13-methyl-3-oxo-tetra-decanoyl-ACP:NADP+ oxidoreductase (rxn05401_c), EC 1.1.1.0
   NADPH + H+ + 13-methyl-3-oxo-tetra-decanoyl-ACP → NADP + 13-methyl-3-hydroxy-tetra-decanoyl-ACP  (cytosol)

117. 13-methyl-3-hydroxy-tetra-decanoyl-ACP hydro-lyase (rxn05402_c), EC 4.2.1.0
   13-methyl-3-hydroxy-tetra-decanoyl-ACP → H2O + 13-methyl-trans-tetra-dec-2-enoyl-ACP  (cytosol)

118. 13-methyl-trans-tetra-dec-2-enoyl-ACP:NAD+ oxidoreductase (A-specific) (rxn05443_c), EC 1.3.1.0
   NADH + H+ + 13-methyl-trans-tetra-dec-2-enoyl-ACP → NAD + 13-methyl-tetra-decanoyl-ACP  (cytosol)
   Genes: 1590_._203_._peg_._398

119. 13-methyl-tetra-decanoyl-ACP:malonyl-[acyl-carrier-protein] C-acyltransferase (decarboxylating) (rxn05404_c), EC 2.3.1.0
   Malonyl-acyl-carrierprotein- + 13-methyl-tetra-decanoyl-ACP → CO2 + ACP + 15-methyl-3-oxo-hexa-decanoyl-ACP  (cytosol)
   Genes: (1590_._203_._peg_._408 or 1590_._203_._peg_._944) and 1590_._203_._peg_._404

120. 15-methyl-3-oxo-hexa-decanoyl-ACP:NADP+ oxidoreductase (rxn05405_c), EC 1.1.1.0
   NADPH + H+ + 15-methyl-3-oxo-hexa-decanoyl-ACP → NADP + 15-methyl-3-hydroxy-hexa-decanoyl-ACP  (cytosol)

121. 15-methyl-3-hydroxy-hexa-decanoyl-ACP hydro-lyase (rxn05406_c), EC 4.2.1.0
   15-methyl-3-hydroxy-hexa-decanoyl-ACP → H2O + 15-methyl-trans-hexa-dec-2-enoyl-ACP  (cytosol)

122. 15-methyl-trans-hexa-dec-2-enoyl-ACP:NAD+ oxidoreductase (A-specific) (rxn05444_c), EC 1.3.1.0
   NADH + H+ + 15-methyl-trans-hexa-dec-2-enoyl-ACP → NAD + 15-methyl-hexa-decanoyl-ACP  (cytosol)
   Genes: 1590_._203_._peg_._398

123. 4-methyl-3-oxo-hexanoyl-ACP:NADP+ oxidoreductase (rxn05360_c), EC 1.1.1.0
   NADPH + H+ + 4-methyl-3-oxo-hexanoyl-ACP → NADP + 4-methyl-3-hydroxy-hexanoyl-ACP  (cytosol)

124. 4-methyl-3-hydroxy-hexanoyl-ACP hydro-lyase (rxn05361_c), EC 4.2.1.0
   4-methyl-3-hydroxy-hexanoyl-ACP → H2O + 4-methyl-trans-hex-2-enoyl-ACP  (cytosol)

125. 4-methyl-trans-hex-2-enoyl-ACP:NAD+ oxidoreductase (A-specific) (rxn05433_c), EC 1.3.1.0
   NADH + H+ + 4-methyl-trans-hex-2-enoyl-ACP → NAD + 4-methyl-hexanoyl-ACP  (cytosol)
   Genes: 1590_._203_._peg_._398

126. 4-methyl-hexanoyl-ACP:malonyl-[acyl-carrier-protein] C-acyltransferase (decarboxylating) (rxn05363_c), EC 2.3.1.0
   Malonyl-acyl-carrierprotein- + 4-methyl-hexanoyl-ACP → CO2 + ACP + 6-methyl-3-oxo-octanoyl-ACP  (cytosol)
   Genes: (1590_._203_._peg_._408 or 1590_._203_._peg_._944) and 1590_._203_._peg_._404

127. 6-methyl-3-oxo-octanoyl-ACP:NADP+ oxidoreductase (rxn05364_c), EC 1.1.1.0
   NADPH + H+ + 6-methyl-3-oxo-octanoyl-ACP → NADP + 6-methyl-3-hydroxy-octanoyl-ACP  (cytosol)

128. 6-methyl-3-hydroxy-octanoyl-ACP hydro-lyase (rxn05365_c), EC 4.2.1.0
   6-methyl-3-hydroxy-octanoyl-ACP → H2O + 6-methyl-trans-oct-2-enoyl-ACP  (cytosol)

129. 6-methyl-trans-oct-2-enoyl-ACP:NAD+ oxidoreductase (A-specific) (rxn05434_c), EC 1.3.1.0
   NADH + H+ + 6-methyl-trans-oct-2-enoyl-ACP → NAD + 6-methyl-octanoyl-ACP  (cytosol)
   Genes: 1590_._203_._peg_._398

130. 6-methyl-octanoyl-ACP:malonyl-[acyl-carrier-protein] C-acyltransferase (decarboxylating) (rxn05367_c), EC 2.3.1.0
   Malonyl-acyl-carrierprotein- + 6-methyl-octanoyl-ACP → CO2 + ACP + 8-methyl-3-oxo-decanoyl-ACP  (cytosol)
   Genes: (1590_._203_._peg_._408 or 1590_._203_._peg_._944) and 1590_._203_._peg_._404

131. 8-methyl-3-oxo-decanoyl-ACP:NADP+ oxidoreductase (rxn05368_c), EC 1.1.1.0
   NADPH + H+ + 8-methyl-3-oxo-decanoyl-ACP → NADP + 8-methyl-3-hydroxy-decanoyl-ACP  (cytosol)

132. 8-methyl-3-hydroxy-decanoyl-ACP hydro-lyase (rxn05369_c), EC 4.2.1.0
   8-methyl-3-hydroxy-decanoyl-ACP → H2O + 8-methyl-trans-dec-2-enoyl-ACP  (cytosol)

133. 8-methyl-trans-dec-2-enoyl-ACP:NAD+ oxidoreductase (A-specific) (rxn05435_c), EC 1.3.1.0
   NADH + H+ + 8-methyl-trans-dec-2-enoyl-ACP → NAD + 8-methyl-decanoyl-ACP  (cytosol)
   Genes: 1590_._203_._peg_._398

134. 8-methyl-decanoyl-ACP:malonyl-[acyl-carrier-protein] C-acyltransferase (decarboxylating) (rxn05371_c), EC 2.3.1.0
   Malonyl-acyl-carrierprotein- + 8-methyl-decanoyl-ACP → CO2 + ACP + 10-methyl-3-oxo-dodecanoyl-ACP  (cytosol)
   Genes: (1590_._203_._peg_._408 or 1590_._203_._peg_._944) and 1590_._203_._peg_._404

135. 10-methyl-3-oxo-dodecanoyl-ACP:NADP+ oxidoreductase (rxn05372_c), EC 1.1.1.0
   NADPH + H+ + 10-methyl-3-oxo-dodecanoyl-ACP → NADP + 10-methyl-3-hydroxy-dodecanoyl-ACP  (cytosol)

136. 10-methyl-3-hydroxy-dodecanoyl-ACP hydro-lyase (rxn05373_c), EC 4.2.1.0
   10-methyl-3-hydroxy-dodecanoyl-ACP → H2O + 10-methyl-trans-dodec-2-enoyl-ACP  (cytosol)

137. 10-methyl-trans-dodec-2-enoyl-ACP:NAD+ oxidoreductase (A-specific) (rxn05436_c), EC 1.3.1.0
   NADH + H+ + 10-methyl-trans-dodec-2-enoyl-ACP → NAD + 10-methyl-dodecanoyl-ACP  (cytosol)
   Genes: 1590_._203_._peg_._398

138. 10-methyl-dodecanoyl-ACP:malonyl-[acyl-carrier-protein] C-acyltransferase (decarboxylating) (rxn05375_c), EC 2.3.1.0
   Malonyl-acyl-carrierprotein- + 10-methyl-dodecanoyl-ACP → CO2 + ACP + 12-methyl-3-oxo-tetra-decanoyl-ACP  (cytosol)
   Genes: (1590_._203_._peg_._408 or 1590_._203_._peg_._944) and 1590_._203_._peg_._404

139. 12-methyl-3-oxo-tetra-decanoyl-ACP:NADP+ oxidoreductase (rxn05376_c), EC 1.1.1.0
   NADPH + H+ + 12-methyl-3-oxo-tetra-decanoyl-ACP → NADP + 12-methyl-3-hydroxy-tetra-decanoyl-ACP  (cytosol)

140. 12-methyl-3-hydroxy-tetra-decanoyl-ACP hydro-lyase (rxn05377_c), EC 4.2.1.0
   12-methyl-3-hydroxy-tetra-decanoyl-ACP → H2O + 12-methyl-trans-tetra-dec-2-enoyl-ACP  (cytosol)

141. 12-methyl-trans-tetra-dec-2-enoyl-ACP:NAD+ oxidoreductase (A-specific) (rxn05437_c), EC 1.3.1.0
   NADH + H+ + 12-methyl-trans-tetra-dec-2-enoyl-ACP → NAD + 12-methyl-tetra-decanoyl-ACP  (cytosol)
   Genes: 1590_._203_._peg_._398

142. 12-methyl-tetra-decanoyl-ACP:malonyl-[acyl-carrier-protein] C-acyltransferase (decarboxylating) (rxn05379_c), EC 2.3.1.0
   Malonyl-acyl-carrierprotein- + 12-methyl-tetra-decanoyl-ACP → CO2 + ACP + 14-methyl-3-oxo-hexa-decanoyl-ACP  (cytosol)
   Genes: (1590_._203_._peg_._408 or 1590_._203_._peg_._944) and 1590_._203_._peg_._404